One subsystem of 1124 (emmaatlls/git_repository_emma), a genome-scale metabolic model of an organism or community that the file does not name: 106 reactions and 106 genes.
The model file names no subsystems; reactions are grouped by the subsystem or pathway that their identifiers have in BiGG, VMH, KEGG or MetaCyc, so a group may be only a fragment of its pathway.

1. 4-amino-4-deoxychorismate synthase, EC 2.6.1.85
   Chorismate + L-Glutamine => 4-amino-4-deoxychorismate + L-Glutamate  (cytosol)
   Genes: NDLJNA_01055 or NDLJNA_03476 or (NDLJNA_01055 and NDLJNA_03476)

2. 4-aminobenzoate synthase, EC 4.1.3.38
   4-amino-4-deoxychorismate => 4-Aminobenzoate + H+ + Pyruvate  (cytosol)
   Genes: NDLJNA_03137 or NDLJNA_03272

3. Dihydropteroate synthase, EC 2.5.1.15
   4-Aminobenzoate + 6-hydroxymethyl-dihydropterin pyrophosphate => Dihydropteroate + Diphosphate  (cytosol)
   Genes: NDLJNA_00356

4. Dihydrofolate synthase, EC 6.3.2.12, 6.3.2.17
   ATP + Dihydropteroate + L-Glutamate => ADP + 7,8-Dihydrofolate + H+ + Phosphate  (cytosol)
   Genes: NDLJNA_02824

5. Dihydrofolate reductase, EC 1.5.1.3
   7,8-Dihydrofolate + H+ + NADPH <=> NADP+ + 5,6,7,8-Tetrahydrofolate  (cytosol)
   Genes: NDLJNA_00356 or NDLJNA_01525 or NDLJNA_01814 or NDLJNA_04369

6. 1-deoxy-D-xylulose 5-phosphate synthase, EC 2.2.1.7
   Glyceraldehyde 3-phosphate + H+ + Pyruvate => CO2 + 1-deoxy-D-xylulose 5-phosphate  (cytosol)
   Genes: NDLJNA_01753

7. 1-deoxy-D-xylulose reductoisomerase, EC 1.1.1.267
   1-deoxy-D-xylulose 5-phosphate + H+ + NADPH => 2-C-methyl-D-erythritol 4-phosphate + NADP+  (cytosol)

8. Pyridoxine 5'-phosphate synthase
   1-deoxy-D-xylulose 5-phosphate + NAD+ + O-Phospho-4-hydroxy-L-threonine => CO2 + 2 H2O + H+ + NADH + Pyridoxine 5'-phosphate + Phosphate  (cytosol)
   Genes: NDLJNA_02603 or (NDLJNA_01576 and NDLJNA_02603)

9. Pyridoxine 5'-phosphate oxidase, EC 1.4.3.5
   O2 + Pyridoxine 5'-phosphate => Hydrogen peroxide + Pyridoxal 5'-phosphate  (cytosol)
   Genes: NDLJNA_03848

10. D-alanine transaminase
   D-Alanine + Pyridoxal 5'-phosphate => Pyridoxamine 5'-phosphate + Pyruvate  (cytosol)
   Genes: NDLJNA_00269

11. Pyridoxamine 5'-phosphate oxidase, EC 1.4.3.5
   H2O + O2 + Pyridoxamine 5'-phosphate => Hydrogen peroxide + Ammonium + Pyridoxal 5'-phosphate  (cytosol)
   Genes: NDLJNA_03848

12. Alanine transaminase
   L-Alanine + Pyridoxal 5'-phosphate => Pyridoxamine 5'-phosphate + Pyruvate  (cytosol)
   Genes: NDLJNA_00269

13. Pyridoxal 5-phosphate phosphatase, EC 3.1.3.74
   H2O + Pyridoxal 5'-phosphate => Phosphate + Pyridoxal  (cytosol)
   Genes: NDLJNA_04258

14. Thiazole phosphate synthesis
   ATP + L-Cysteine + 1-deoxy-D-xylulose 5-phosphate + L-Tyrosine => 4-Hydroxy-benzyl alcohol + 4-Methyl-5-(2-phosphoethyl)-thiazole + L-Alanine + AMP + CO2 + H2O + H+ + Diphosphate  (cytosol)
   Genes: NDLJNA_04229 or NDLJNA_04434 or (NDLJNA_01677 and NDLJNA_01679 and NDLJNA_04142) or (NDLJNA_01677 and NDLJNA_01679 and NDLJNA_04229 and NDLJNA_04434) or (NDLJNA_01672 and NDLJNA_01677 and NDLJNA_01679 and NDLJNA_04229 and NDLJNA_04434)

15. Thiamine-phosphate diphosphorylase, EC 2.5.1.3
   2-Methyl-4-amino-5-hydroxymethylpyrimidine diphosphate + 4-Methyl-5-(2-phosphoethyl)-thiazole + H+ => Diphosphate + Thiamin monophosphate  (cytosol)
   Genes: NDLJNA_01674 or NDLJNA_01676

16. Thiamine-phosphate kinase, EC 2.7.4.16
   ATP + Thiamin monophosphate => ADP + Thiamine diphosphate  (cytosol)
   Genes: NDLJNA_02462

17. 2-oxoglutarate decarboxylase, EC 4.1.1.71
   2-Oxoglutarate + H+ + Thiamine diphosphate => CO2 + Succinate semialdehyde-thiamin diphosphate anion  (cytosol)

18. 2-succinyl-6-hydroxy-2,4-cyclohexadiene 1-carboxylate synthase
   Isochorismate + Succinate semialdehyde-thiamin diphosphate anion => 2-Succinyl-6-hydroxy-2,4-cyclohexadiene-1-carboxylate + Pyruvate + Thiamine diphosphate  (cytosol)
   Genes: NDLJNA_04465

19. O-succinylbenzoate-CoA synthase, EC 4.2.1.113
   2-Succinyl-6-hydroxy-2,4-cyclohexadiene-1-carboxylate => H2O + O-Succinylbenzoate  (cytosol)
   Genes: NDLJNA_04475

20. Glutamyl-tRNA synthetase, EC 6.1.1.17, 6.1.1.24
   ATP + L-Glutamate + TRNA (Glu) => AMP + L-Glutamyl-tRNA(Glu) + Diphosphate  (cytosol)
   Genes: NDLJNA_02271

21. Glutamyl-tRNA reductase, EC 1.2.1.70
   L-Glutamyl-tRNA(Glu) + H+ + NADPH => L-Glutamate 1-semialdehyde + NADP+ + TRNA (Glu)  (cytosol)
   Genes: NDLJNA_02325

22. Glutamate-1-semialdehyde aminotransferase, EC 5.4.3.8
   L-Glutamate 1-semialdehyde <=> 5-Amino-4-oxopentanoate  (cytosol)
   Genes: NDLJNA_01315

23. Porphobilinogen synthase, EC 4.2.1.24
   2 5-Amino-4-oxopentanoate => 2 H2O + H+ + Porphobilinogen  (cytosol)
   Genes: NDLJNA_02317

24. Hydroxymethylbilane synthase, EC 2.5.1.61, 4.3.1.8
   H2O + 4 Porphobilinogen => Hydroxymethylbilane + 4 Ammonium  (cytosol)
   Genes: NDLJNA_02324

25. Uroporphyrinogen-III synthase, EC 4.2.1.75
   Hydroxymethylbilane => H2O + Uroporphyrinogen III  (cytosol)
   Genes: NDLJNA_01772 or NDLJNA_02323 or NDLJNA_03705

26. Uroporphyrinogen methyltransferase, EC 2.1.1.107
   2 S-Adenosyl-L-methionine + Uroporphyrinogen III => 2 S-Adenosyl-L-homocysteine + Dihydrosirohydrochlorin + H+  (cytosol)
   Genes: NDLJNA_01772 or NDLJNA_03705

27. Sirohydrochlorin dehydrogenase (NAD), EC 1.3.1.76
   Dihydrosirohydrochlorin + NAD+ => H+ + NADH + Sirohydrochlorin  (cytosol)
   Genes: NDLJNA_01772 or NDLJNA_03705

28. Sirohydrochlorin ferrochelatase, EC 4.99.1.4
   Fe2+ + Sirohydrochlorin => 3 H+ + Siroheme  (cytosol)
   Genes: NDLJNA_01772 or NDLJNA_03705

29. Uroporphyrinogen decarboxylase (uroporphyrinogen III), EC 4.1.1.37
   4 H+ + Uroporphyrinogen III => 4 CO2 + Coproporphyrinogen III  (cytosol)
   Genes: NDLJNA_02322

30. Coproporphyrinogen oxidase (O2 required), EC 1.3.3.3
   Coproporphyrinogen III + 2 H+ + O2 => 2 CO2 + 2 H2O + Protoporphyrinogen IX  (cytosol)
   Genes: NDLJNA_00637 or NDLJNA_01910 or NDLJNA_02319

31. Protoporphyrinogen oxidase (aerobic), EC 1.3.3.4
   1.5 O2 + Protoporphyrinogen IX => 3 H2O + Protoporphyrin  (cytosol)
   Genes: NDLJNA_02328 or NDLJNA_03289

32. Ferrochelatase, EC 4.99.1.1
   Fe2+ + Protoporphyrin => 2 H+ + Protoheme  (cytosol)
   Genes: NDLJNA_02327

33. Heme O synthase, EC 2.5.1.-
   Farnesyl diphosphate + H2O + Protoheme => Heme O C49H56FeN4O5 + Diphosphate  (cytosol)
   Genes: NDLJNA_01615

34. Oxygen Independent coproporphyrinogen-III oxidase, EC 1.3.98.3, 1.3.99.22
   2 S-Adenosyl-L-methionine + Coproporphyrinogen III => 2 CO2 + 2 5'-Deoxyadenosine + 2 L-Methionine + Protoporphyrinogen IX  (cytosol)
   Genes: NDLJNA_00637 or NDLJNA_01910

35. 5'-deoxyadenosine nuclosidase
   5'-Deoxyadenosine + H2O => 5'-deoxyribose + Adenine  (cytosol)

36. GSEALD
   L-Glutamate 1-semialdehyde + H2O + NADP+ => L-Glutamate + 2 H+ + NADPH  (cytosol)

37. Adenosyl cobinamide kinase, EC 2.7.1.156
   Adenosyl cobinamide + ATP => Adenosyl cobinamide phosphate + ADP + H+  (cytosol)
   Genes: NDLJNA_03189

38. S-adenosylmethione:2-demethylmenaquinone methyltransferase
   2-Demethylmenaquinone 8 + S-Adenosyl-L-methionine => S-Adenosyl-L-homocysteine + H+ + Menaquinone 8  (cytosol)
   Genes: NDLJNA_01509

39. 4-amino-2-methyl-5-phosphomethylpyrimidine synthetase
   5-amino-1-(5-phospho-D-ribosyl)imidazole + H2O + NAD+ => 4-Amino-2-methyl-5-phosphomethylpyrimidine + 2 Formate + 3 H+ + NADH  (cytosol)
   Genes: NDLJNA_01673

40. Phosphomethylpyrimidine kinase, EC 2.7.4.7
   4-Amino-2-methyl-5-phosphomethylpyrimidine + ATP => 2-Methyl-4-amino-5-hydroxymethylpyrimidine diphosphate + ADP  (cytosol)
   Genes: NDLJNA_01675

41. Aspartate 1-decarboxylase, EC 4.1.1.11, 4.1.1.15
   L-Aspartate + H+ => Beta-Alanine + CO2  (cytosol)
   Genes: NDLJNA_01764 or NDLJNA_02420

42. Pantothenate synthase, EC 6.3.2.1
   Beta-Alanine + ATP + (R)-Pantoate => AMP + H+ + (R)-Pantothenate + Diphosphate  (cytosol)
   Genes: NDLJNA_02421

43. Pantothenate kinase, EC 2.7.1.33
   ATP + (R)-Pantothenate => D-4'-Phosphopantothenate + ADP + H+  (cytosol)
   Genes: NDLJNA_01874

44. Phosphopantothenate-cysteine ligase, EC 6.3.2.5
   D-4'-Phosphopantothenate + CTP + L-Cysteine => N-((R)-4-Phosphopantothenoyl)-L-cysteine + CMP + H+ + Diphosphate  (cytosol)
   Genes: NDLJNA_00324

45. Phosphopantothenoylcysteine decarboxylase, EC 4.1.1.36
   N-((R)-4-Phosphopantothenoyl)-L-cysteine + H+ => CO2 + Pantetheine 4'-phosphate  (cytosol)
   Genes: NDLJNA_00324

46. Pantetheine-phosphate adenylyltransferase, EC 2.7.7.3
   ATP + H+ + Pantetheine 4'-phosphate => Dephospho-CoA + Diphosphate  (cytosol)
   Genes: NDLJNA_00558

47. Dephospho-CoA kinase, EC 2.7.1.24
   ATP + Dephospho-CoA => ADP + CoA + H+  (cytosol)
   Genes: NDLJNA_00318

48. Biotin synthase, EC 2.8.1.6
   Dethiobiotin + 2 Sulfur <=> Biotin + Hydrogen sulfide  (cytosol)
   Genes: NDLJNA_02452

49. Biotin synthase, EC 2.8.1.6
   S-Adenosyl-L-methionine + Dethiobiotin + Sulfur => Biotin + 5'-Deoxyadenosine + H+ + L-Methionine  (cytosol)
   Genes: NDLJNA_02452

50. 4-(cytidine 5'-diphospho)-2-C-methyl-D-erythritol kinase, EC 2.7.1.148
   4-(cytidine 5'-diphospho)-2-C-methyl-D-erythritol + ATP => 2-phospho-4-(cytidine 5'-diphospho)-2-C-methyl-D-erythritol + ADP + H+  (cytosol)

51. 2-C-methyl-D-erythritol 2,4-cyclodiphosphate synthase, EC 4.6.1.12
   2-phospho-4-(cytidine 5'-diphospho)-2-C-methyl-D-erythritol => 2-C-methyl-D-erythritol 2,4-cyclodiphosphate + CMP  (cytosol)

52. 3,4-Dihydroxy-2-butanone-4-phosphate synthase, EC 4.1.99.12
   D-Ribulose 5-phosphate => 3,4-dihydroxy-2-butanone 4-phosphate + Formate  (cytosol)
   Genes: NDLJNA_01084

53. Riboflavin synthase, EC 2.5.1.78, 2.5.1.9
   4-(1-D-Ribitylamino)-5-aminouracil + 3,4-dihydroxy-2-butanone 4-phosphate => 6,7-Dimethyl-8-(1-D-ribityl)lumazine + 2 H2O + Phosphate  (cytosol)
   Genes: NDLJNA_02602 or NDLJNA_03090

54. Riboflavin synthase, EC 2.5.1.9
   2 6,7-Dimethyl-8-(1-D-ribityl)lumazine => 4-(1-D-Ribitylamino)-5-aminouracil + Riboflavin C17H20N4O6  (cytosol)
   Genes: NDLJNA_03090

55. Flavin reductase, EC 1.5.1.30, 1.5.1.41
   H+ + NADPH + Riboflavin C17H20N4O6 => NADP+ + Reduced riboflavin  (cytosol)
   Genes: NDLJNA_03481

56. Riboflavin kinase, EC 2.7.1.26
   ATP + Riboflavin C17H20N4O6 => ADP + FMN C17H19N4O9P + H+  (cytosol)
   Genes: NDLJNA_02454

57. FMN adenylyltransferase, EC 2.7.7.2
   ATP + FMN C17H19N4O9P + H+ => FAD + Diphosphate  (cytosol)
   Genes: NDLJNA_02454

58. FMN reductase, EC 1.5.1.-, 1.5.1.36, 1.5.1.39, 1.5.1.41, 1.5.1.42
   FMN C17H19N4O9P + H+ + NADH => Reduced FMN + NAD+  (cytosol)
   Genes: NDLJNA_00029

59. FMN reductase, EC 1.5.1.-, 1.5.1.38, 1.5.1.39
   FMN C17H19N4O9P + H+ + NADPH => Reduced FMN + NADP+  (cytosol)
   Genes: NDLJNA_00029

60. 2,3-dihydroxybenzoylserine hydrolase
   2,3-dihydroxybenzoylserine + H2O => 2,3-Dihydroxybenzoate + L-Serine  (cytosol)

61. 2,3-dihydro-2,3-dihydroxybenzoate dehydrogenase, EC 1.3.1.28
   2,3-Dihydro-2,3-dihydroxybenzoate + NAD+ <=> 2,3-Dihydroxybenzoate + H+ + NADH  (cytosol)
   Genes: NDLJNA_04582

62. 1-hydroxy-2-methyl-2-(E)-butenyl 4-diphosphate reductase (dmpp), EC 1.17.1.2
   1-hydroxy-2-methyl-2-(E)-butenyl 4-diphosphate + H+ + NADH => Dimethylallyl diphosphate + H2O + NAD+  (cytosol)
   Genes: NDLJNA_04299

63. Dimethylallyltranstransferase, EC 2.5.1.1
   Dimethylallyl diphosphate + Isopentenyl diphosphate => Geranyl diphosphate + Diphosphate  (cytosol)
   Genes: NDLJNA_01482 or NDLJNA_02043 or NDLJNA_03778

64. Geranyltranstransferase, EC 2.5.1.10
   Geranyl diphosphate + Isopentenyl diphosphate => Farnesyl diphosphate + Diphosphate  (cytosol)
   Genes: NDLJNA_01482 or NDLJNA_02043 or NDLJNA_03778

65. Octaprenyl pyrophosphate synthase, EC 2.5.1.90
   Farnesyl diphosphate + 5 Isopentenyl diphosphate => All-trans-Octaprenyl diphosphate + 5 Diphosphate  (cytosol)
   Genes: NDLJNA_01482 or NDLJNA_03778

66. 1,4-dihydroxy-2-naphthoate octaprenyltransferase, EC 2.5.1.74
   1,4-Dihydroxy-2-naphthoate + H+ + All-trans-Octaprenyl diphosphate => 2-Demethylmenaquinol 8 + CO2 + Diphosphate  (cytosol)
   Genes: NDLJNA_04471

67. S-adenosylmethione:2-demthylmenaquinole methyltransferase (menaquinone 8), EC 2.1.1.163
   2-Demethylmenaquinol 8 + S-Adenosyl-L-methionine => S-Adenosyl-L-homocysteine + H+ + Menaquinol 8  (cytosol)
   Genes: NDLJNA_01509 or NDLJNA_01815

68. Isopentenyl-diphosphate D-isomerase, EC 5.3.3.2
   Isopentenyl diphosphate <=> Dimethylallyl diphosphate  (cytosol)
   Genes: NDLJNA_03017

69. Erythrose 4-phosphate dehydrogenase, EC 1.2.1.72
   D-Erythrose 4-phosphate + H2O + NAD+ <=> 4-Phospho-D-erythronate + 2 H+ + NADH  (cytosol)
   Genes: NDLJNA_03072 or NDLJNA_03795

70. Erythronate 4-phosphate (4per) dehydrogenase, EC 1.1.1.290
   4-Phospho-D-erythronate + NAD+ <=> H+ + NADH + 2-Oxo-3-hydroxy-4-phosphobutanoate  (cytosol)
   Genes: NDLJNA_02409

71. GDP diphosphokinase, EC 2.7.6.5
   ATP + GDP => AMP + H+ + Guanosine 3',5'-bis(diphosphate)  (cytosol)
   Genes: NDLJNA_00968

72. Guanosine-3',5'-bis(diphosphate) 3'-diphosphatase, EC 3.1.7.2
   H2O + Guanosine 3',5'-bis(diphosphate) => GDP + Diphosphate  (cytosol)
   Genes: NDLJNA_00647 or NDLJNA_00968

73. Glutathione oxidoreductase, EC 1.8.1.7
   Oxidized glutathione + H+ + NADPH <=> 2 Reduced glutathione + NADP+  (cytosol)
   Genes: NDLJNA_02338

74. Glutathione hydralase (periplasmic), EC 3.4.19.13
   Reduced glutathione + H2O => Cys Gly + L-Glutamate  (periplasm)
   Genes: NDLJNA_03892

75. GTP cyclohydrolase I, EC 3.5.4.16
   GTP + H2O => 2-Amino-4-hydroxy-6-(erythro-1,2,3-trihydroxypropyl)dihydropteridine triphosphate + Formate + H+  (cytosol)
   Genes: NDLJNA_00933

76. Dihydroneopterin triphosphate pyrophosphatase, EC 3.6.1.67
   2-Amino-4-hydroxy-6-(erythro-1,2,3-trihydroxypropyl)dihydropteridine triphosphate + H2O => Dihydroneopterin monophosphate + H+ + Diphosphate  (cytosol)
   Genes: NDLJNA_00567 or NDLJNA_00645 or NDLJNA_01950 or NDLJNA_02158 or NDLJNA_02497 or NDLJNA_03141

77. Dihydroneopterin monophosphate dephosphorylase, EC 3.6.1.-
   Dihydroneopterin monophosphate + H2O => Dihydroneopterin + Phosphate  (cytosol)
   Genes: NDLJNA_00645 or NDLJNA_02158 or NDLJNA_02497 or NDLJNA_03141

78. Dihydroneopterin aldolase reversible, EC 4.1.2.25
   Dihydroneopterin <=> 6-hydroxymethyl dihydropterin + Glycolaldehyde  (cytosol)
   Genes: NDLJNA_02263 or NDLJNA_03962

79. 6-hydroxymethyl-dihydropterin pyrophosphokinase, EC 2.7.6.3
   6-hydroxymethyl dihydropterin + ATP => 6-hydroxymethyl-dihydropterin pyrophosphate + AMP + H+  (cytosol)

80. GTP cyclohydrolase II (25drapp), EC 3.5.4.25
   GTP + 3 H2O => 2,5-Diamino-6-(ribosylamino)-4-(3H)-pyrimidinone 5'-phosphate + Formate + 2 H+ + Diphosphate  (cytosol)
   Genes: NDLJNA_01084

81. Diaminohydroxyphosphoribosylaminopryrimidine deaminase (25drapp), EC 3.5.4.26
   2,5-Diamino-6-(ribosylamino)-4-(3H)-pyrimidinone 5'-phosphate + H2O + H+ => 5-Amino-6-(5'-phosphoribosylamino)uracil + Ammonium  (cytosol)
   Genes: NDLJNA_03287

82. 5-amino-6-(5-phosphoribosylamino)uracil reductase, EC 1.1.1.193
   5-Amino-6-(5'-phosphoribosylamino)uracil + H+ + NADPH => 5-Amino-6-(5'-phosphoribitylamino)uracil + NADP+  (cytosol)
   Genes: NDLJNA_03287

83. Pyrimidine phosphatase, EC 3.1.3.-, 3.1.3.104
   5-Amino-6-(5'-phosphoribitylamino)uracil + H2O => 4-(1-D-Ribitylamino)-5-aminouracil + Phosphate  (cytosol)
   Genes: NDLJNA_03090

84. GTP diphosphokinase, EC 2.7.6.5
   ATP + GTP => AMP + Guanosine 3'-diphosphate 5'-triphosphate + H+  (cytosol)
   Genes: NDLJNA_00968

85. Guanosine 3'-diphosphate 5'-triphosphate 3'-diphosphatase, EC 3.1.7.2
   Guanosine 3'-diphosphate 5'-triphosphate + H2O => GTP + Diphosphate  (cytosol)
   Genes: NDLJNA_00647

86. Hydroxymethylpyrimidine kinase (ATP), EC 2.7.1.49
   4-Amino-5-hydroxymethyl-2-methylpyrimidine + ATP => 4-Amino-2-methyl-5-phosphomethylpyrimidine + ADP + H+  (cytosol)
   Genes: NDLJNA_01675

87. Isochorismate synthase, EC 5.4.4.2
   Chorismate <=> Isochorismate  (cytosol)
   Genes: NDLJNA_03631

88. Isochorismatase, EC 3.3.2.1
   H2O + Isochorismate => 2,3-Dihydro-2,3-dihydroxybenzoate + Pyruvate  (cytosol)
   Genes: NDLJNA_00142

89. 2-succinyl-5-enolpyruvyl-6-hydroxy-3-cyclohexene-1-carboxylate synthase, EC 2.2.1.9
   2-Oxoglutarate + H+ + Isochorismate => 2-succinyl-5-enolpyruvyl-6-hydroxy-3-cyclohexene-1-carboxylate + CO2  (cytosol)
   Genes: NDLJNA_04465

90. 2-succinyl-6-hydroxy-2,4-cyclohexadiene 1-carboxylate synthase, EC 4.2.99.20
   2-succinyl-5-enolpyruvyl-6-hydroxy-3-cyclohexene-1-carboxylate => 2-Succinyl-6-hydroxy-2,4-cyclohexadiene-1-carboxylate + Pyruvate  (cytosol)
   Genes: NDLJNA_02567 or NDLJNA_04465

91. 1-hydroxy-2-methyl-2-(E)-butenyl 4-diphosphate reductase (ipdp), EC 1.17.1.2
   1-hydroxy-2-methyl-2-(E)-butenyl 4-diphosphate + H+ + NADH => H2O + Isopentenyl diphosphate + NAD+  (cytosol)
   Genes: NDLJNA_04299

92. 3-methyl-2-oxobutanoate hydroxymethyltransferase, EC 2.1.2.11
   3-Methyl-2-oxobutanoate + H2O + 5,10-Methylenetetrahydrofolate => 2-Dehydropantoate + 5,6,7,8-Tetrahydrofolate  (cytosol)
   Genes: NDLJNA_03639

93. 2-dehydropantoate 2-reductase, EC 1.1.1.169
   2-Dehydropantoate + H+ + NADPH => NADP+ + (R)-Pantoate  (cytosol)
   Genes: NDLJNA_03871 or NDLJNA_04553

94. NAD diphosphatase, EC 3.6.1.22, 3.6.1.9
   H2O + NAD+ => AMP + 2 H+ + NMN  (cytosol)
   Genes: NDLJNA_00332 or NDLJNA_01422

95. Nicotinamide-nucleotide adenylyltransferase, EC 2.7.7.1, 2.7.7.18
   ATP + H+ + NMN => NAD+ + Diphosphate  (cytosol)
   Genes: NDLJNA_01692 or NDLJNA_02497 or NDLJNA_02510

96. Nicotinamide-nucleotide amidase, EC 3.5.1.42
   H2O + NMN => Ammonium + Nicotinate D-ribonucleotide  (cytosol)
   Genes: NDLJNA_03371

97. NAD kinase, EC 2.7.1.23
   ATP + NAD+ => ADP + H+ + NADP+  (cytosol)
   Genes: NDLJNA_01578

98. NAD nucleosidase, EC 3.2.2.5, 3.2.2.6, 3.5.1.-
   H2O + NAD+ => ADPribose + H+ + Nicotinamide  (cytosol)

99. Nicotinamidase, EC 3.5.1.19
   H2O + Nicotinamide => Nicotinate + Ammonium  (cytosol)
   Genes: NDLJNA_00409 or NDLJNA_04161

100. NAD synthase (nh3), EC 6.3.1.5, 6.3.5.1
   ATP + Deamino-NAD+ + Ammonium => AMP + H+ + NAD+ + Diphosphate  (cytosol)
   Genes: NDLJNA_00820 or NDLJNA_01476

101. Naphthoate synthase, EC 4.1.3.36
   O-Succinylbenzoyl-CoA => CoA + 1,4-Dihydroxy-2-naphthoate  (cytosol)
   Genes: NDLJNA_02330 or NDLJNA_04470

102. Tyrosine lyase, EC 4.1.99.19
   S-Adenosyl-L-methionine + NADPH + L-Tyrosine => P-Cresol + 5'-Deoxyadenosine + Dehydroglycine + H+ + L-Methionine + NADP+  (cytosol)
   Genes: NDLJNA_01677

103. 4-Hydroxy-L-threonine kinase, EC 2.7.1
   4-Hydroxy-L-threonine + ATP => ADP + H+ + O-Phospho-4-hydroxy-L-threonine  (cytosol)
   Genes: NDLJNA_00597

104. 4-Hydroxy-L-threonine synthase, EC 4.2.3.1
   H2O + O-Phospho-4-hydroxy-L-threonine => 4-Hydroxy-L-threonine + Phosphate  (cytosol)
   Genes: NDLJNA_00598

105. Iron-sulfur cluster damage (peroxide, spontaneous)
   2 [4Fe-4S] iron-sulfur cluster + Hydrogen peroxide + 2 H+ => 2 [3Fe-4S] damaged iron-sulfur cluster + 2 Iron (Fe3+) + 2 H2O  (cytosol)
   Genes: none (spontaneous)

106. Iron-sulfur cluster repair
   [3Fe-4S] damaged iron-sulfur cluster + Fe2+ => [4Fe-4S] iron-sulfur cluster  (cytosol)
   Genes: NDLJNA_00793

Genes: NDLJNA_00597, NDLJNA_00598, NDLJNA_03137, NDLJNA_03272, NDLJNA_01055, NDLJNA_03476, NDLJNA_03189, NDLJNA_00269, NDLJNA_01509, NDLJNA_01815, NDLJNA_01673, NDLJNA_03287, NDLJNA_01764, NDLJNA_02420, NDLJNA_02452, NDLJNA_00637, NDLJNA_01910, NDLJNA_02319, NDLJNA_01084, NDLJNA_04582, NDLJNA_00356, NDLJNA_01525, NDLJNA_01814, NDLJNA_04369, NDLJNA_02824, NDLJNA_04471, NDLJNA_02263, NDLJNA_03962, NDLJNA_01482, NDLJNA_02043, NDLJNA_03778, NDLJNA_04299, NDLJNA_00645, NDLJNA_02158, NDLJNA_02497, NDLJNA_03141, NDLJNA_00567, NDLJNA_01950, NDLJNA_00318, NDLJNA_03871, NDLJNA_04553, NDLJNA_01753, NDLJNA_03072, NDLJNA_03795, NDLJNA_02327, NDLJNA_00793, NDLJNA_03481, NDLJNA_02454, NDLJNA_00029, NDLJNA_01315, NDLJNA_00968, NDLJNA_00647, NDLJNA_02325, NDLJNA_02271, NDLJNA_02338, NDLJNA_03892, NDLJNA_00933, NDLJNA_01615, NDLJNA_02324, NDLJNA_01675, NDLJNA_03631, NDLJNA_00142, NDLJNA_03017, NDLJNA_03639, NDLJNA_00332, NDLJNA_01422, NDLJNA_01578, NDLJNA_00820, NDLJNA_01476, NDLJNA_01692, NDLJNA_02510, NDLJNA_03371, NDLJNA_00409, NDLJNA_04161, NDLJNA_02330, NDLJNA_04470, NDLJNA_02421, NDLJNA_03848, NDLJNA_02603, NDLJNA_01576, NDLJNA_02409, NDLJNA_03090, NDLJNA_01874, NDLJNA_02317, NDLJNA_00324, NDLJNA_02328, NDLJNA_03289, NDLJNA_00558, NDLJNA_04258, NDLJNA_02602, NDLJNA_04465, NDLJNA_02567, NDLJNA_01772, NDLJNA_03705, NDLJNA_04475, NDLJNA_04229, NDLJNA_04434, NDLJNA_01677, NDLJNA_01679, NDLJNA_04142, NDLJNA_01672, NDLJNA_02462, NDLJNA_01674, NDLJNA_01676, NDLJNA_02323, NDLJNA_02322

Subsystem: Cofactor and Prosthetic Group Biosynthesis